Reactions with no subsystem in an organism or community that the file does not name (part 1 of 3)
Subsystem of S89_minglc_871_04-11-2021 (andreas-wagner-uzh/community-assembly-2022), a genome-scale metabolic model of an organism or community that the file does not name. It holds 735 reactions.

reaction | equation | compartment | EC | gene rule | PMID
ijo1366_ECOLI_1233_NTD8pp | H2O + dGMP → Phosphate + Deoxyguanosine | periplasm | - | - | -
ijo1366_ECOLI_1177_FEROpp | O2 + 4 Fe2+ + 4 H+ → 2 H2O + 4 fe3 | periplasm | - | - | -
ijo1366_ECOLI_1274_PEAMNOpp | H2O + O2 + peamn → h2o2 + pacald + nh4 | periplasm | - | - | -
ijo1366_ECOLI_1251_GLUNpp | H2O + gln-L → glu-L + nh4 | periplasm | - | - | -
ijo1366_ECOLI_1232_NTD3pp | H2O + dcmp → Phosphate + dcyt | periplasm | - | - | -
ijo1366_ECOLI_1308_PLIPA1E180pp | H2O + pe180 → 2agpe180 + H+ + ocdca | periplasm | - | - | -
ijo1366_ECOLI_1252_G2PPpp | H2O + glyc2p → Phosphate + glyc | periplasm | - | - | -
ijo1366_ECOLI_1169_CLPNS140pp | 2 pg140 ⇌ glyc + clpn140 | periplasm | - | - | -
ijo1366_ECOLI_1170_CLPNS141pp | 2 pg141 ⇌ glyc + clpn141 | periplasm | - | - | -
ijo1366_ECOLI_1173_CLPNS180pp | 2 pg180 ⇌ glyc + clpn180 | periplasm | - | - | -
ijo1366_ECOLI_1168_CLPNS120pp | 2 pg120 ⇌ glyc + clpn120 | periplasm | - | - | -
ijo1366_ECOLI_1174_CLPNS181pp | 2 pg181 ⇌ glyc + clpn181 | periplasm | - | - | -
ijo1366_ECOLI_1172_CLPNS161pp | 2 pg161 ⇌ glyc + clpn161 | periplasm | - | - | -
ijo1366_ECOLI_1171_CLPNS160pp | 2 pg160 ⇌ glyc + clpn160 | periplasm | - | - | -
ijo1366_ECOLI_1222_CLPNH160pp | H2O + clpn160 → H+ + pa160 + pg160 | periplasm | - | - | -
ijo1366_ECOLI_1285_PAPA160pp | H2O + pa160 → 12dgr160 + Phosphate | periplasm | - | - | -
ijo1366_ECOLI_1286_PLIPA2A160pp | H2O + pa160 → 1hdecg3p + H+ + hdca | periplasm | - | - | -
ijo1366_ECOLI_1196_LPLIPAL1A160pp | 1hdecg3p + H2O → H+ + glyc3p + hdca | periplasm | - | - | -
ijo1366_ECOLI_1287_PLIPA1A160pp | H2O + pa160 → 2hdecg3p + hdca | periplasm | - | - | -
ijo1366_ECOLI_1317_PLIPA2G160pp | H2O + pg160 → 1agpg160 + H+ + hdca | periplasm | - | - | -
ijo1366_ECOLI_1190_LPLIPAL1G160pp | 1agpg160 + H2O → H+ + hdca + g3pg | periplasm | - | - | -
ijo1366_ECOLI_1245_GPDDA4pp | H2O + g3pg → H+ + glyc3p + glyc | periplasm | - | - | -
ijo1366_ECOLI_1318_PLIPA1G160pp | H2O + pg160 → 2agpg160 + H+ + hdca | periplasm | - | - | -
E. coli biomass objective function (iJO1366) - WT - with 53.95 GAM estimate | 0.000223 2-Demethylmenaquinol 8 [cytosol] + 2.5e-05 [2Fe-2S] iron-sulfur cluster [cytosol] + 0.000248 [4Fe-4S] iron-sulfur cluster [cytosol] + 48.7529 H2O [cytosol] + 54.12 ATP [cytosol] + 0.001787 NAD [cytosol] + 4.5e-05 NADH [cytosol] + 0.000335 NADPH [cytosol] + 0.000112 NADP [cytosol] + 0.000168 CoA [cytosol] + 0.000223 FAD [cytosol] + 0.000223 Pyridoxal phosphate [cytosol] + 0.000223 S-Adenosyl-L-methionine [cytosol] + 0.006388 Fe2+ [cytosol] + 0.000279 Acetyl-CoA [cytosol] + 0.255712 L-Glutamate [cytosol] + 0.000223 Heme [cytosol] + 0.000658 Manganese [cytosol] + 0.595297 Glycine [cytosol] + 0.000324 Zn2+ [cytosol] + 0.499149 L-Alanine [cytosol] + 0.209121 GTP [cytosol] + 0.333448 L-Lysine [cytosol] + 0.234232 L-Aspartate [cytosol] + 0.000223 GSH [cytosol] + 0.004126 Sulfate [cytosol] + 0.28742 L-Arginine [cytosol] + 0.129799 CTP [cytosol] + 0.255712 L-Glutamine [cytosol] + 0.209684 L-Serine [cytosol] + 0.000223 TPP [cytosol] + 0.149336 L-Methionine [cytosol] + 0.140101 UTP [cytosol] + 0.004952 Ca2+ [cytosol] + 0.055234 L-Tryptophan [cytosol] + 0.180021 L-Phenylalanine [cytosol] + 0.133993 L-Tyrosine [cytosol] + 3.1e-05 Malonyl-CoA [cytosol] + 9.8e-05 Succinyl-CoA [cytosol] + 0.088988 L-Cysteine [cytosol] + 0.000223 Tetrahydrofolate [cytosol] + 2e-06 btn [cytosol] + 0.437778 L-Leucine [cytosol] + 0.024805 dATP [cytosol] + 0.03327 Putrescine [cytosol] + 0.092056 L-Histidine [cytosol] + 0.000223 5-10-Methylenetetrahydrofolate [cytosol] + 0.214798 L-Proline [cytosol] + 0.234232 L-Asparagine [cytosol] + 2.4e-05 Co2+ [cytosol] + 0.154187 glycogen [cytosol] + 0.411184 L-Valine [cytosol] + 0.246506 L-Threonine [cytosol] + 0.000223 adocbl [cytosol] + 0.000223 10-Formyltetrahydrofolate [cytosol] + 0.18569 K+ [cytosol] + 0.000223 chor [cytosol] + 0.000223 Riboflavin [cytosol] + 0.025612 dGTP [cytosol] + 0.000307 ni2 [cytosol] + 0.008253 Mg [cytosol] + 0.006744 Spermidine [cytosol] + 0.000223 QH2 [cytosol] + 0.282306 L-Isoleucine [cytosol] + 0.000223 5mthf [cytosol] + 0.025612 dCTP [cytosol] + 0.024805 TTP [cytosol] + 0.004952 cl [cytosol] + 0.000223 Siroheme [cytosol] + 0.012379 NH3 [cytosol] + 5.5e-05 udcpdp [cytosol] + 0.000223 Menaquinol [cytosol] + 7e-06 Molybdate [cytosol] + 0.000116 Bis-molybdopterin guanine dinucleotide [cytosol] + 0.002944 clpn160 [periplasm] + 0.00229 clpn161 [periplasm] + 0.00118 clpn181 [periplasm] + 0.008151 colipa [extracellular space] + 0.000674 cu2 [cytosol] + 0.000223 Enterochelin [cytosol] + 0.007428 fe3 [cytosol] + 0.000223 Heme O C49H56FeN4O5 [cytosol] + 3e-06 Lipoate (protein bound) [cytosol] + 7e-06 Molybdopterin cytosine dinucleotide [cytosol] + 7e-06 Molybdopterin guanine dinucleotide [cytosol] + 0.001345 murein3p3p [periplasm] + 0.000605 murein3px4p [periplasm] + 0.005381 murein4p4p [periplasm] + 0.005448 murein4px4p [periplasm] + 0.000673 murein4px4px4p [periplasm] + 0.012366 Phosphatidylethanolamine (dihexadecanoyl, n-C16:0) [cytosol] + 0.031798 pe160 [periplasm] + 0.009618 Phosphatidylethanolamine (dihexadec-9enoyl, n-C16:1) [cytosol] + 0.024732 pe161 [periplasm] + 0.004957 Phosphatidylethanolamine (dioctadec-11-enoyl, n-C18:1) [cytosol] + 0.012747 pe181 [periplasm] + 0.005707 Phosphatidylglycerol (dihexadecanoyl, n-C16:0) [cytosol] + 0.004892 pg160 [periplasm] + 0.004439 Phosphatidylglycerol (dihexadec-9-enoyl, n-C16:1) [cytosol] + 0.003805 pg161 [periplasm] + 0.002288 Phosphatidylglycerol (dioctadec-11-enoyl, n-C18:1) [cytosol] + 0.001961 pg181 [periplasm] → 53.95 ADP [cytosol] + 53.9459 Phosphate [cytosol] + 0.749831 PPi [cytosol] + 53.95 H+ [cytosol] | several | - | - | -
ijo1366_ECOLI_1223_CLPNH161pp | H2O + clpn161 → H+ + pa161 + pg161 | periplasm | - | - | -
ijo1366_ECOLI_1288_PAPA161pp | H2O + pa161 → 12dgr161 + Phosphate | periplasm | - | - | -
ijo1366_ECOLI_1290_PLIPA1A161pp | H2O + pa161 → 2hdec9eg3p + hdcea | periplasm | - | - | -
ijo1366_ECOLI_1289_PLIPA2A161pp | H2O + pa161 → 1hdec9eg3p + H+ + hdcea | periplasm | - | - | -
ijo1366_ECOLI_1195_LPLIPAL1A161pp | 1hdec9eg3p + H2O → H+ + glyc3p + hdcea | periplasm | - | - | -
ijo1366_ECOLI_1320_PLIPA1G161pp | H2O + pg161 → 2agpg161 + H+ + hdcea | periplasm | - | - | -
ijo1366_ECOLI_1319_PLIPA2G161pp | H2O + pg161 → 1agpg161 + H+ + hdcea | periplasm | - | - | -
ijo1366_ECOLI_1191_LPLIPAL1G161pp | 1agpg161 + H2O → H+ + g3pg + hdcea | periplasm | - | - | -
ijo1366_ECOLI_1225_CLPNH181pp | H2O + clpn181 → H+ + pa181 + pg181 | periplasm | - | - | -
ijo1366_ECOLI_1294_PAPA181pp | H2O + pa181 → 12dgr181 + Phosphate | periplasm | - | - | -
ijo1366_ECOLI_1295_PLIPA2A181pp | H2O + pa181 → 1odec11eg3p + H+ + ocdcea | periplasm | - | - | -
ijo1366_ECOLI_1197_LPLIPAL1A181pp | 1odec11eg3p + H2O → H+ + glyc3p + ocdcea | periplasm | - | - | -
ijo1366_ECOLI_1296_PLIPA1A181pp | H2O + pa181 → 2odec11eg3p + ocdcea | periplasm | - | - | -
ijo1366_ECOLI_1324_PLIPA1G181pp | H2O + pg181 → 2agpg181 + H+ + ocdcea | periplasm | - | - | -
ijo1366_ECOLI_1323_PLIPA2G181pp | H2O + pg181 → 1agpg181 + H+ + ocdcea | periplasm | - | - | -
ijo1366_ECOLI_1193_LPLIPAL1G181pp | 1agpg181 + H2O → H+ + g3pg + ocdcea | periplasm | - | - | -
ijo1366_ECOLI_1219_CLPNH120pp | H2O + clpn120 → H+ + pa120 + pg120 | periplasm | - | - | -
ijo1366_ECOLI_1277_PLIPA2A120pp | H2O + pa120 → 1ddecg3p + H+ + ddca | periplasm | - | - | -
ijo1366_ECOLI_1194_LPLIPAL1A120pp | 1ddecg3p + H2O → H+ + glyc3p + ddca | periplasm | - | - | -
ijo1366_ECOLI_1278_PLIPA1A120pp | H2O + pa120 → 2ddecg3p + ddca | periplasm | - | - | -
ijo1366_ECOLI_1276_PAPA120pp | H2O + pa120 → 12dgr120 + Phosphate | periplasm | - | - | -
ijo1366_ECOLI_1311_PLIPA2G120pp | H2O + pg120 → 1agpg120 + H+ + ddca | periplasm | - | - | -
ijo1366_ECOLI_1187_LPLIPAL1G120pp | 1agpg120 + H2O → H+ + ddca + g3pg | periplasm | - | - | -
ijo1366_ECOLI_1312_PLIPA1G120pp | H2O + pg120 → 2agpg120 + H+ + ddca | periplasm | - | - | -
ijo1366_ECOLI_1224_CLPNH180pp | H2O + clpn180 → H+ + pa180 + pg180 | periplasm | - | - | -
ijo1366_ECOLI_1292_PLIPA2A180pp | H2O + pa180 → 1odecg3p + H+ + ocdca | periplasm | - | - | -
ijo1366_ECOLI_1198_LPLIPAL1A180pp | 1odecg3p + H2O → H+ + glyc3p + ocdca | periplasm | - | - | -
ijo1366_ECOLI_1293_PLIPA1A180pp | H2O + pa180 → 2odecg3p + ocdca | periplasm | - | - | -
ijo1366_ECOLI_1291_PAPA180pp | H2O + pa180 → 12dgr180 + Phosphate | periplasm | - | - | -
ijo1366_ECOLI_1322_PLIPA1G180pp | H2O + pg180 → 2agpg180 + H+ + ocdca | periplasm | - | - | -
ijo1366_ECOLI_1321_PLIPA2G180pp | H2O + pg180 → 1agpg180 + H+ + ocdca | periplasm | - | - | -
ijo1366_ECOLI_1192_LPLIPAL1G180pp | 1agpg180 + H2O → H+ + ocdca + g3pg | periplasm | - | - | -
ijo1366_ECOLI_1221_CLPNH141pp | H2O + clpn141 → H+ + pa141 + pg141 | periplasm | - | - | -
ijo1366_ECOLI_1282_PAPA141pp | H2O + pa141 → 12dgr141 + Phosphate | periplasm | - | - | -
ijo1366_ECOLI_1283_PLIPA2A141pp | H2O + pa141 → 1tdec7eg3p + H+ + ttdcea | periplasm | - | - | -
ijo1366_ECOLI_1199_LPLIPAL1A141pp | 1tdec7eg3p + H2O → H+ + glyc3p + ttdcea | periplasm | - | - | -
ijo1366_ECOLI_1284_PLIPA1A141pp | H2O + pa141 → 2tdec7eg3p + ttdcea | periplasm | - | - | -
ijo1366_ECOLI_1316_PLIPA1G141pp | H2O + pg141 → 2agpg141 + H+ + ttdcea | periplasm | - | - | -
ijo1366_ECOLI_1315_PLIPA2G141pp | H2O + pg141 → 1agpg141 + H+ + ttdcea | periplasm | - | - | -
ijo1366_ECOLI_1189_LPLIPAL1G141pp | 1agpg141 + H2O → H+ + g3pg + ttdcea | periplasm | - | - | -
ijo1366_ECOLI_1220_CLPNH140pp | H2O + clpn140 → H+ + pa140 + pg140 | periplasm | - | - | -
ijo1366_ECOLI_1279_PAPA140pp | H2O + pa140 → 12dgr140 + Phosphate | periplasm | - | - | -
ijo1366_ECOLI_1281_PLIPA1A140pp | H2O + pa140 → 2tdecg3p + ttdca | periplasm | - | - | -
ijo1366_ECOLI_1280_PLIPA2A140pp | H2O + pa140 → 1tdecg3p + H+ + ttdca | periplasm | - | - | -
ijo1366_ECOLI_1200_LPLIPAL1A140pp | 1tdecg3p + H2O → H+ + glyc3p + ttdca | periplasm | - | - | -
ijo1366_ECOLI_1313_PLIPA2G140pp | H2O + pg140 → 1agpg140 + H+ + ttdca | periplasm | - | - | -
ijo1366_ECOLI_1188_LPLIPAL1G140pp | 1agpg140 + H2O → H+ + g3pg + ttdca | periplasm | - | - | -
ijo1366_ECOLI_1314_PLIPA1G140pp | H2O + pg140 → 2agpg140 + H+ + ttdca | periplasm | - | - | -
ijo1366_ECOLI_1275_TYROXDApp | H2O + O2 + tym → h2o2 + nh4 + 4hoxpacd | periplasm | - | - | -
ijo1366_ECOLI_1307_PLIPA2E180pp | H2O + pe180 → 1agpe180 + H+ + ocdca | periplasm | - | - | -
ijo1366_ECOLI_1185_LPLIPAL1E180pp | 1agpe180 + H2O → H+ + Glycerophosphoethanolamine + ocdca | periplasm | - | - | -
ijo1366_ECOLI_1244_GPDDA2pp | H2O + Glycerophosphoethanolamine → H+ + glyc3p + etha | periplasm | - | - | -
ijo1366_ECOLI_1217_ARGDCpp | arg-L + H+ → co2 + agm | periplasm | - | - | -
ijo1366_ECOLI_1299_PLIPA2E140pp | H2O + pe140 → 1agpe140 + H+ + ttdca | periplasm | - | - | -
ijo1366_ECOLI_1181_LPLIPAL1E140pp | 1agpe140 + H2O → H+ + Glycerophosphoethanolamine + ttdca | periplasm | - | - | -
ijo1366_ECOLI_1334_R5PPpp | H2O + r5p → Phosphate + rib-D | periplasm | - | - | -
ijo1366_ECOLI_1255_NTP3pp | H2O + gtp → Phosphate + gdp + H+ | periplasm | - | - | -
ijo1366_ECOLI_2083_LIPAHTex | h + hdca + lipa → h2o + halipa | extracellular space | - | - | -
ijo1366_ECOLI_1353_MCTP1App | murein5p5p → ala-D + murein5px4p | periplasm | - | - | -
ECOLI_1_Biomass | H2O [cytosol] + ATP [cytosol] + NAD [cytosol] + NADP [cytosol] + CoA [cytosol] + FAD [cytosol] + Pyridoxal phosphate [cytosol] + S-Adenosyl-L-methionine [cytosol] + Fe2+ [cytosol] + L-Glutamate [cytosol] + Heme [cytosol] + Manganese [cytosol] + Glycine [cytosol] + Zn2+ [cytosol] + L-Alanine [cytosol] + GTP [cytosol] + L-Lysine [cytosol] + L-Aspartate [cytosol] + Sulfate [cytosol] + L-Arginine [cytosol] + CTP [cytosol] + L-Glutamine [cytosol] + L-Serine [cytosol] + TPP [cytosol] + L-Methionine [cytosol] + UTP [cytosol] + Ca2+ [cytosol] + L-Tryptophan [cytosol] + L-Phenylalanine [cytosol] + L-Tyrosine [cytosol] + L-Cysteine [cytosol] + Tetrahydrofolate [cytosol] + C00115 [cytosol] + L-Leucine [cytosol] + dATP [cytosol] + L-Histidine [cytosol] + 5-10-Methylenetetrahydrofolate [cytosol] + L-Proline [cytosol] + L-Asparagine [cytosol] + Co2+ [cytosol] + L-Valine [cytosol] + L-Threonine [cytosol] + 10-Formyltetrahydrofolate [cytosol] + K+ [cytosol] + Riboflavin [cytosol] + dGTP [cytosol] + Mg [cytosol] + L-Isoleucine [cytosol] + dCTP [cytosol] + TTP [cytosol] + Siroheme [cytosol] + NH3 [cytosol] + C03543 [cytosol] + 2-Octaprenyl-6-hydroxyphenol [cytosol] + kdo2-lipid iva [extracellular space] + Molybdate [cytosol] + cu2 [cytosol] + fe3 [cytosol] + murein5px4p [periplasm] + Phosphatidylethanolamine (dihexadecanoyl, n-C16:0) [cytosol] + pe160 [periplasm] + Phosphatidylethanolamine (dihexadec-9enoyl, n-C16:1) [cytosol] + pe161 [periplasm] → ADP [cytosol] + Phosphate [cytosol] + PPi [cytosol] + H+ [cytosol] | several | - | - | -
ijo1366_ECOLI_1271_MLDCP1App | H2O + murein5px4p → alaala + murein3px4p | periplasm | - | - | -
ijo1366_ECOLI_1259_MDDEP2pp | H2O + murein3px4p → murein4p3p | periplasm | - | - | -
ijo1366_ECOLI_1350_MLTGY2pp | murein4p3p → anhgm3p + anhgm4p | periplasm | - | - | -
ijo1366_ECOLI_1214_AGM3PApp | H2O + anhgm3p → LalaDgluMdap + anhgm | periplasm | - | - | -
ijo1366_ECOLI_1216_AGM4PApp | H2O + anhgm4p → LalaDgluMdapDala + anhgm | periplasm | - | - | -
ijo1366_ECOLI_1346_4PCPpp | H2O + LalaDgluMdapDala → ala-D + LalaDgluMdap | periplasm | - | - | -
ijo1366_ECOLI_1215_AGM4PCPpp | H2O + anhgm4p → ala-D + anhgm3p | periplasm | - | - | -
ijo1366_ECOLI_1260_MLDCP2Bpp | H2O + murein4p3p → ala-D + murein3p3p | periplasm | - | - | -
ijo1366_ECOLI_1349_MLTGY3pp | murein3p3p → 2 anhgm3p | periplasm | - | - | -
ijo1366_ECOLI_1272_MDDEP3pp | H2O + murein5px4p → murein5p4p | periplasm | - | - | -
ijo1366_ECOLI_1265_MDDCP4pp | H2O + murein5p4p → ala-D + murein4p4p | periplasm | - | - | -
ijo1366_ECOLI_1351_MLTGY1pp | murein4p4p → 2 anhgm4p | periplasm | - | - | -
ijo1366_ECOLI_1261_MLDCP1Bpp | H2O + murein4p4p → ala-D + murein4p3p | periplasm | - | - | -
ijo1366_ECOLI_1270_MDDCP1pp | H2O + murein5px4p → ala-D + murein4px4p | periplasm | - | - | -
ijo1366_ECOLI_1262_MDDEP1pp | H2O + murein4px4p → murein4p4p | periplasm | - | - | -
E. coli biomass objective function (iJO1366) - core - with 53.95 GAM estimate | 2.6e-05 [2Fe-2S] iron-sulfur cluster [cytosol] + 0.00026 [4Fe-4S] iron-sulfur cluster [cytosol] + 48.6015 H2O [cytosol] + 54.1248 ATP [cytosol] + 0.001831 NAD [cytosol] + 0.000447 NADP [cytosol] + 0.000576 CoA [cytosol] + 0.000223 FAD [cytosol] + 0.000223 Pyridoxal phosphate [cytosol] + 0.000223 S-Adenosyl-L-methionine [cytosol] + 0.006715 Fe2+ [cytosol] + 0.26316 L-Glutamate [cytosol] + 0.000223 Heme [cytosol] + 0.000691 Manganese [cytosol] + 0.612638 Glycine [cytosol] + 0.000341 Zn2+ [cytosol] + 0.513689 L-Alanine [cytosol] + 0.215096 GTP [cytosol] + 0.343161 L-Lysine [cytosol] + 0.241055 L-Aspartate [cytosol] + 0.004338 Sulfate [cytosol] + 0.295792 L-Arginine [cytosol] + 0.133508 CTP [cytosol] + 0.26316 L-Glutamine [cytosol] + 0.215792 L-Serine [cytosol] + 0.000223 TPP [cytosol] + 0.153686 L-Methionine [cytosol] + 0.144104 UTP [cytosol] + 0.005205 Ca2+ [cytosol] + 0.056843 L-Tryptophan [cytosol] + 0.185265 L-Phenylalanine [cytosol] + 0.137896 L-Tyrosine [cytosol] + 0.09158 L-Cysteine [cytosol] + 0.000223 Tetrahydrofolate [cytosol] + 2e-06 btn [cytosol] + 0.450531 L-Leucine [cytosol] + 0.026166 dATP [cytosol] + 0.094738 L-Histidine [cytosol] + 0.000223 5-10-Methylenetetrahydrofolate [cytosol] + 0.221055 L-Proline [cytosol] + 0.241055 L-Asparagine [cytosol] + 2.5e-05 Co2+ [cytosol] + 0.423162 L-Valine [cytosol] + 0.253687 L-Threonine [cytosol] + 0.000223 10-Formyltetrahydrofolate [cytosol] + 0.195193 K+ [cytosol] + 0.000223 Riboflavin [cytosol] + 0.027017 dGTP [cytosol] + 0.000323 ni2 [cytosol] + 0.008675 Mg [cytosol] + 0.290529 L-Isoleucine [cytosol] + 0.027017 dCTP [cytosol] + 0.026166 TTP [cytosol] + 0.005205 cl [cytosol] + 0.000223 Siroheme [cytosol] + 0.013013 NH3 [cytosol] + 5.5e-05 udcpdp [cytosol] + 0.000223 2-Octaprenyl-6-hydroxyphenol [cytosol] + 0.019456 kdo2-lipid iva [extracellular space] + 7e-06 Molybdate [cytosol] + 0.000122 Bis-molybdopterin guanine dinucleotide [cytosol] + 0.000709 cu2 [cytosol] + 0.007808 fe3 [cytosol] + 0.013894 murein5px4p [periplasm] + 0.017868 Phosphatidylethanolamine (dihexadecanoyl, n-C16:0) [cytosol] + 0.045946 pe160 [periplasm] + 0.054154 Phosphatidylethanolamine (dihexadec-9enoyl, n-C16:1) [cytosol] + 0.02106 pe161 [periplasm] → 53.95 ADP [cytosol] + 53.9457 Phosphate [cytosol] + 0.773903 PPi [cytosol] + 53.95 H+ [cytosol] | several | - | - | -
ijo1366_ECOLI_1239_NTD1pp | H2O + dump → Phosphate + duri | periplasm | - | - | -
ijo1366_ECOLI_1179_AAMYLpp | 14glucan → malthx | periplasm | - | - | -
ijo1366_ECOLI_1298_PLIPA1E120pp | H2O + pe120 → 2agpe120 + H+ + ddca | periplasm | - | - | -
ECOLI_2080_FE3HOXexs | fe3 + fe3hox-un → fe3hox | extracellular space | - | - | -
ijo1366_ECOLI_1203_23PDE9pp | H2O + 23cgmp → H+ + 3gmp | periplasm | - | - | -
ijo1366_ECOLI_1207_3NTD9pp | H2O + 3gmp → Phosphate + gsn | periplasm | - | - | -
ijo1366_ECOLI_1337_TYRPpp | H2O + tyrp → Phosphate + tyr-L | periplasm | - | - | -
ijo1366_ECOLI_1246_GPDDA5pp | H2O + g3pi → H+ + glyc3p + inost | periplasm | - | - | -
ijo1366_ECOLI_1218_ASNNpp | H2O + asn-L → asp-L + nh4 | periplasm | - | - | -
ijo1366_ECOLI_1235_42A12BOOXpp | H2O + O2 + dopa → h2o2 + nh4 + 34dhpac | periplasm | - | - | -
ijo1366_ECOLI_1253_NTD9pp | H2O + gmp → Phosphate + gsn | periplasm | - | - | -
ijo1366_ECOLI_1202_23PDE4pp | H2O + 23ccmp → H+ + 3cmp | periplasm | - | - | -
ijo1366_ECOLI_1206_3NTD4pp | H2O + 3cmp → Phosphate + cytd | periplasm | - | - | -
ijo1366_ECOLI_1213_NTD7pp | H2O + amp → Phosphate + adn | periplasm | - | - | -
ijo1366_ECOLI_2078_CPGNexs | cpgn-un + fe3 → cpgn | extracellular space | - | - | -
ijo1366_ECOLI_1303_PLIPA2E160pp | H2O + pe160 → 1agpe160 + H+ + hdca | periplasm | - | - | -
ijo1366_ECOLI_1183_LPLIPAL1E160pp | 1agpe160 + H2O → H+ + hdca + Glycerophosphoethanolamine | periplasm | - | - | -
ijo1366_ECOLI_1340_UACGALPpp | H2O + udpacgal → 2 H+ + ump + acgal1p | periplasm | - | - | -
ijo1366_ECOLI_1344_NTD2pp | H2O + ump → Phosphate + uri | periplasm | - | - | -
ijo1366_ECOLI_1209_ACGAL1PPpp | H2O + acgal1p → Phosphate + acgal | periplasm | - | - | -
ijo1366_ECOLI_1267_MLDCP2App | H2O + murein5p5p → alaala + murein5p3p | periplasm | - | - | -
ijo1366_ECOLI_1264_MDDCP5pp | H2O + murein5p3p → ala-D + murein4p3p | periplasm | - | - | -
ijo1366_ECOLI_1348_PETNT181pp | lipa + pe181 → 12dgr181 + enlipa | periplasm | - | - | -
ijo1366_ECOLI_1204_23PDE2pp | H2O + 23cump → H+ + 3ump | periplasm | - | - | -
ijo1366_ECOLI_1208_3NTD2pp | H2O + 3ump → Phosphate + uri | periplasm | - | - | -
ijo1366_ECOLI_1254_GTHRDHpp | H2O + gthrd → glu-L + cgly | periplasm | - | - | -
ijo1366_ECOLI_1176_CU1Opp | O2 + 4 H+ + 4 cu → 2 H2O + 4 cu2 | periplasm | - | - | -
ijo1366_ECOLI_1266_MDDCP3pp | H2O + murein5p5p → ala-D + murein5p4p | periplasm | - | - | -
ijo1366_ECOLI_1335_PTHRpp | H2O + thrp → Phosphate + thr-L | periplasm | - | - | -
ijo1366_ECOLI_1234_NTD12pp | H2O + dimp → Phosphate + din | periplasm | - | - | -
ijo1366_ECOLI_1247_GPDDA3pp | H2O + g3ps → ser-L + H+ + glyc3p | periplasm | - | - | -
ijo1366_ECOLI_2079_FEENTERexs | enter + fe3 → feenter | extracellular space | - | - | -
ijo1366_ECOLI_1355_MCTP2App | murein5p5p5p → 2 ala-D + murein5px4px4p | periplasm | - | - | -
ijo1366_ECOLI_1273_MDDCP2pp | H2O + murein5px4px4p → ala-D + murein4px4px4p | periplasm | - | - | -
ijo1366_ECOLI_1263_MDDEP4pp | H2O + murein4px4px4p → murein4px4p4p | periplasm | - | - | -
ijo1366_ECOLI_1352_MLTGY4pp | murein4px4p4p → anhgm4p + murein4px4p | periplasm | - | - | -
ijo1366_ECOLI_1306_PLIPA1E161pp | H2O + pe161 → 2agpe161 + H+ + hdcea | periplasm | - | - | -
ijo1366_ECOLI_1226_NTD4pp | H2O + cmp → Phosphate + cytd | periplasm | - | - | -
ijo1366_ECOLI_1310_PLIPA1E181pp | H2O + pe181 → 2agpe181 + H+ + ocdcea | periplasm | - | - | -
ijo1366_ECOLI_1305_PLIPA2E161pp | H2O + pe161 → 1agpe161 + H+ + hdcea | periplasm | - | - | -
ijo1366_ECOLI_1184_LPLIPAL1E161pp | 1agpe161 + H2O → H+ + Glycerophosphoethanolamine + hdcea | periplasm | - | - | -
ijo1366_ECOLI_1178_PHYTSpp | 6 H2O + minohp → 6 Phosphate + inost | periplasm | - | - | -
ijo1366_ECOLI_1257_LACZpp | H2O + LACT → glc-D + gal | periplasm | - | - | -
ijo1366_ECOLI_1229_LA4NTpp | colipa + uLa4n → udcpp + acolipa | periplasm | - | - | -
ijo1366_ECOLI_1243_GPDDA1pp | H2O + g3pc → H+ + glyc3p + chol | periplasm | - | - | -
ijo1366_ECOLI_1342_UDPGALPpp | H2O + udpgal → 2 H+ + ump + gal1p | periplasm | - | - | -
ijo1366_ECOLI_1249_GAL1PPpp | H2O + gal1p → Phosphate + gal | periplasm | - | - | -
ijo1366_ECOLI_1330_PGPP180pp | H2O + pgp180 → Phosphate + pg180 | periplasm | - | - | -
ijo1366_ECOLI_1297_PLIPA2E120pp | H2O + pe120 → 1agpe120 + H+ + ddca | periplasm | - | - | -
ijo1366_ECOLI_1180_LPLIPAL1E120pp | 1agpe120 + H2O → H+ + Glycerophosphoethanolamine + ddca | periplasm | - | - | -
ijo1366_ECOLI_1248_GALM2pp | gal-bD → gal | periplasm | - | - | -
ijo1366_ECOLI_1300_PLIPA1E140pp | H2O + pe140 → 2agpe140 + H+ + ttdca | periplasm | - | - | -
ijo1366_ECOLI_1341_UDPGPpp | H2O + udpg → 2 H+ + g1p + ump | periplasm | - | - | -
ijo1366_ECOLI_1242_G1PPpp | H2O + g1p → Phosphate + glc-D | periplasm | - | - | -
ijo1366_ECOLI_1343_UGLCURPpp | H2O + udpglcur → 2 H+ + ump + glcur1p | periplasm | - | - | -
ijo1366_ECOLI_1250_GUR1PPpp | H2O + glcur1p → Phosphate + glcur | periplasm | - | - | -
ijo1366_ECOLI_1301_PLIPA2E141pp | H2O + pe141 → 1agpe141 + H+ + ttdcea | periplasm | - | - | -
ijo1366_ECOLI_1182_LPLIPAL1E141pp | 1agpe141 + H2O → H+ + Glycerophosphoethanolamine + ttdcea | periplasm | - | - | -
ijo1366_ECOLI_2077_LIPAHT2ex | h + hdca + colipa → h2o + hacolipa | extracellular space | - | - | -
ijo1366_ECOLI_1231_NTD6pp | H2O + dAMP → Phosphate + dad-2 | periplasm | - | - | -
ijo1366_ECOLI_1354_MCTP1Bpp | murein5p5p → alaala + murein5px3p | periplasm | - | - | -
ijo1366_ECOLI_1268_MLDCP3App | H2O + murein5px3p → alaala + murein3px3p | periplasm | - | - | -
ijo1366_ECOLI_1258_MLDEP1pp | H2O + murein3px3p → murein3p3p | periplasm | - | - | -
ijo1366_ECOLI_1269_MLDEP2pp | H2O + murein5px3p → murein5p3p | periplasm | - | - | -
ECOLI_2081_FECRMexs | fe3 + fecrm-un → fecrm | extracellular space | - | - | -
ijo1366_ECOLI_1331_PGPP181pp | H2O + pgp181 → Phosphate + pg181 | periplasm | - | - | -
ijo1366_ECOLI_1238_NTD5pp | H2O + dtmp → Phosphate + thymd | periplasm | - | - | -
ECOLI_1175_ECAP1pp | 2 unagamuf → H+ + C03543 + eca2und | periplasm | - | - | -
ECOLI_1339_UDCPDPpp | H2O + C03543 → Phosphate + H+ + udcpp | periplasm | - | - | -
ECOLI_1240_ECAP2pp | eca2und + unagamuf → H+ + C03543 + eca3und | periplasm | - | - | -
ECOLI_1241_ECAP3pp | eca3und + unagamuf → H+ + C03543 + eca4und | periplasm | - | - | -
ECOLI_1227_ECA4OALpp | colipa + eca4und → H+ + C03543 + eca4colipa | periplasm | - | - | -
Enterobacterial common antigen (x4) O-antigen ligase (periplasm) | colipa + eca4und → H+ + eca4colipa + Undecaprenyl diphosphate; C04574 | periplasm | - | - | -
Lipid A core kinase (periplasm) | colipa + Undecaprenyl diphosphate; C04574 → udcpp + Core oligosaccharide lipid A diphosphate | periplasm | - | - | -
Undecaprenyl-diphosphatase (periplasm) | H2O + Undecaprenyl diphosphate; C04574 → Phosphate + H+ + udcpp | periplasm | - | - | -
Enterobacterial common antigen polymerase (periplasm) | eca3und + unagamuf → H+ + eca4und + Undecaprenyl diphosphate; C04574 | periplasm | - | - | -
Enterobacterial common antigen polymerase (periplasm) | eca2und + unagamuf → H+ + eca3und + Undecaprenyl diphosphate; C04574 | periplasm | - | - | -
ijo1366_ECOLI_1325_PGPP120pp | H2O + pgp120 → Phosphate + pg120 | periplasm | - | - | -
ijo1366_ECOLI_1309_PLIPA2E181pp | H2O + pe181 → 1agpe181 + H+ + ocdcea | periplasm | - | - | -
ijo1366_ECOLI_1186_LPLIPAL1E181pp | 1agpe181 + H2O → H+ + Glycerophosphoethanolamine + ocdcea | periplasm | - | - | -
ijo1366_ECOLI_1302_PLIPA1E141pp | H2O + pe141 → 2agpe141 + H+ + ttdcea | periplasm | - | - | -
ijo1366_ECOLI_1338_UACGAMPpp | H2O + uacgam → 2 H+ + ump + acgam1p | periplasm | - | - | -
ijo1366_ECOLI_1210_ACGAM1PPpp | H2O + acgam1p → Phosphate + acgam | periplasm | - | - | -
ijo1366_ECOLI_1336_TREHpp | H2O + tre → 2 glc-D | periplasm | - | - | -
ijo1366_ECOLI_1329_PGPP161pp | H2O + pgp161 → Phosphate + pg161 | periplasm | - | - | -
ijo1366_ECOLI_1201_23PDE7pp | H2O + 23camp → H+ + 3amp | periplasm | - | - | -
ijo1366_ECOLI_1205_3NTD7pp | H2O + 3amp → Phosphate + adn | periplasm | - | - | -
ijo1366_ECOLI_1256_NTD11pp | H2O + imp → Phosphate + ins | periplasm | - | - | -
ijo1366_ECOLI_1326_PGPP140pp | H2O + pgp140 → Phosphate + pg140 | periplasm | - | - | -
ijo1366_ECOLI_1328_PGPP160pp | H2O + pgp160 → Phosphate + pg160 | periplasm | - | - | -
ijo1366_ECOLI_1332_PPTHpp | H2O + ppt → Phosphate + h2 | periplasm | - | - | -
ECOLI_2076_ARBTNexs | arbtn + fe3 → arbtn | extracellular space | - | - | -
ijo1366_ECOLI_1333_PSP_Lpp | H2O + pser-L → Phosphate + ser-L | periplasm | - | - | -
ijo1366_ECOLI_1304_PLIPA1E160pp | H2O + pe160 → 2agpe160 + H+ + hdca | periplasm | - | - | -
ijo1366_ECOLI_1230_CYANSTpp | tsul + cyan → H+ + so3 + tcynt | periplasm | - | - | -
ijo1366_ECOLI_1327_PGPP141pp | H2O + pgp141 → Phosphate + pg141 | periplasm | - | - | -
ijo1366_ECOLI_1347_PETNT161pp | lipa + pe161 → 12dgr161 + enlipa | periplasm | - | - | -
ECOLI_2082_FEOXAMexs | fe3 + feoxam-un → feoxam | extracellular space | - | - | -
ijo1366_ECOLI_1345_NTD10pp | H2O + xmp → Phosphate + xtsn | periplasm | - | - | -
Aerobactin Fe-loading reaction (spontaneous) | arbtn + fe3 → Aerobactin | extracellular space | - | - | -
Enterobacterial common antigen polymerase (periplasm) | 2 unagamuf → H+ + eca2und + Undecaprenyl diphosphate; C04574 | periplasm | - | - | -
Fe(III) hydroxamate Fe-loading reaction (spontaneaous) | fe3 + fe3hox-un → fe3hox | extracellular space | - | - | -
Ferrichrome Fe(III)-loading reaction (spontaneous) | fe3 + fecrm-un → fecrm | extracellular space | - | - | -
Ferroxamine Fe3-loading reaction (spontaneous) | fe3 + feoxam-un → feoxam | extracellular space | - | - | -
ijo1366_ECOLI_946_IMPC | H2O + imp ⇌ fprica | cytosol | - | - | -
ijo1366_ECOLI_42_AICART | 10-Formyltetrahydrofolate + aicar ⇌ Tetrahydrofolate + fprica | cytosol | - | - | -
ijo1366_ECOLI_691_DHFR | NADPH + H+ + dhf ⇌ NADP + Tetrahydrofolate | cytosol | - | - | -
ijo1366_ECOLI_832_GLYCL | NAD + Glycine + Tetrahydrofolate → NADH + CO2 + 5-10-Methylenetetrahydrofolate + NH3 | cytosol | - | - | -
ijo1366_ECOLI_1096_MTHFD | NADP + 5-10-Methylenetetrahydrofolate ⇌ NADPH + methf | cytosol | - | - | -
ijo1366_ECOLI_221_MOHMT | H2O + 3mob + 5-10-Methylenetetrahydrofolate → Tetrahydrofolate + 2dhp | cytosol | - | - | -
Formate-tetrahydrofolate ligase | ATP + for + Tetrahydrofolate → ADP + Phosphate + 10-Formyltetrahydrofolate | cytosol | - | - | -
ijo1366_ECOLI_43_GARFT | 10-Formyltetrahydrofolate + gar ⇌ H+ + Tetrahydrofolate + fgam | cytosol | - | - | -
ijo1366_ECOLI_484_PRFGS | H2O + ATP + L-Glutamine + fgam → ADP + Phosphate + L-Glutamate + H+ + fpram | cytosol | - | - | -
ijo1366_ECOLI_820_GLUR | glu-D ⇌ L-Glutamate | cytosol | - | - | -
ijo1366_ECOLI_824_OHPBAT | L-Glutamate + ohpb ⇌ 2-Oxoglutarate + 4-(Phosphonooxy)-threonine | cytosol | - | - | -
Thymine,2-oxoglutarate:oxygen oxidoreductase (7-hydroxylating) | O2 + 2-Oxoglutarate + thym ⇌ CO2 + Succinate + 5-Hydroxymethyluracil | cytosol | - | - | -
ijo1366_ECOLI_1124_PPCSCT | Succinate + Propionyl-CoA → Succinyl-CoA + ppa | cytosol | - | - | -
ijo1366_ECOLI_1052_HSST | Succinyl-CoA + hom-L → CoA + O-Succinyl-L-homoserine | cytosol | - | - | -
O-Succinyl-L-homoserine succinate-lyase (adding cysteine) | L-Cysteine + O-Succinyl-L-homoserine → Succinate + Cystathionine | cytosol | - | - | -